# Metabolic pathways - Streptomyces chromofuscus (part 9 of 9)
KEGG pathway schf01100
Organism: Streptomyces chromofuscus (Prokaryotes > Bacteria > Actinomycetota > Streptomyces)
Projected from a reference pathway through KEGG orthologs, so not all of it need apply to this organism.
Only part of this genome's gene assignments is listed here.

Further reactions
- (R)-S-Lactoylglutathione <=> (R)-Lactate. (R)-S-Lactoylglutathione + H2O <=> Glutathione + (R)-Lactate (R01736, EC 3.1.2.6). Catalysed by hydroxyacylglutathione hydrolase: IPT68_00810, IPT68_06575.
- D-Glucosamine <=> D-Glucosaminide. D-Glucosamine + D-Glucosaminide <=> D-Glucosaminide + H2O (R01966, EC 3.2.1.165). Catalysed by exo-1,4-beta-D-glucosaminidase: IPT68_01635.
- O-Acetyl-L-homoserine <=> L-Homocysteine. O-Acetyl-L-homoserine + Thiosulfate + Thioredoxin + H+ <=> L-Homocysteine + Sulfite + Thioredoxin disulfide + Acetate (R02026). Catalysed by cystathionine gamma-synthase: IPT68_22860.
- Imidazole-4-acetaldehyde <=> Imidazole-4-acetate. Imidazole-4-acetaldehyde + NAD+ + H2O <=> Imidazole-4-acetate + NADH + H+ (R04065, EC 1.2.1.3). Catalysed by aldehyde dehydrogenase (NAD+): IPT68_04140, IPT68_07700, IPT68_20205, IPT68_22665, IPT68_29760, IPT68_32295.
- Mannitol <=> D-Mannitol 1-phosphate. D-Mannitol 1-phosphate + H2O <=> Mannitol + Orthophosphate (R02167, EC 3.1.3.22). Catalysed by mannitol-1-/sugar-/sorbitol-6-phosphatase: IPT68_06860, IPT68_11210.
- Nicotinamide-beta-riboside <=> Nicotinamide. Nicotinamide-beta-riboside + Orthophosphate <=> Nicotinamide + alpha-D-Ribose 1-phosphate (R02294, EC 2.4.2.1). Catalysed by purine-nucleoside phosphorylase: IPT68_22685.
- Nicotinamide-beta-riboside <=> Nicotinamide D-ribonucleotide. Nicotinamide D-ribonucleotide + H2O <=> Nicotinamide-beta-riboside + Orthophosphate (R02323, EC 3.1.3.5). Catalysed by 5'-nucleotidase: IPT68_17170; 5'-nucleotidase: IPT68_13835.
- Nicotinamide D-ribonucleotide <=> NAD+. NAD+ + H2O <=> AMP + Nicotinamide D-ribonucleotide (R00103, EC 3.6.1.22). Catalysed by NAD+ diphosphatase: nudC.
- Nicotinamide D-ribonucleotide <=> NAD+. ATP + Nicotinamide D-ribonucleotide <=> Diphosphate + NAD+ (R00137, EC 2.7.7.18). Catalysed by nicotinate-nucleotide adenylyltransferase: IPT68_12385.
- Nicotinamide D-ribonucleotide <=> Nicotinate D-ribonucleotide. Nicotinamide D-ribonucleotide + H2O <=> Nicotinate D-ribonucleotide + Ammonia (R02322, EC 3.5.1.42). Catalysed by nicotinamide-nucleotide amidase: IPT68_27305.
- L-Rhamnose <=> L-Rhamnulose (R02437, EC 5.3.1.14). Catalysed by L-rhamnose isomerase / sugar isomerase: rhaI (IPT68_32900).
- L-Rhamnulose <=> L-Rhamnulose 1-phosphate. ATP + L-Rhamnulose <=> ADP + L-Rhamnulose 1-phosphate (R03014, EC 2.7.1.5). Catalysed by rhamnulokinase: IPT68_32890.
- Deoxycytidine <=> Deoxyuridine. Deoxycytidine + H2O <=> Deoxyuridine + Ammonia (R02485, EC 3.5.4.5). Catalysed by cytidine deaminase: IPT68_01255, IPT68_22520.
- Deoxyuridine <=> dUMP. ATP + Deoxyuridine <=> ADP + dUMP (R02099, EC 2.7.1.21). Catalysed by thymidine kinase: IPT68_27715.
- Deoxyuridine <=> dUMP. dUMP + H2O <=> Deoxyuridine + Orthophosphate (R02102, EC 3.1.3.5). Catalysed by 5'-nucleotidase: IPT68_17170; 5'-nucleotidase: IPT68_13835.
- Deoxyuridine <=> Uracil. Deoxyuridine + Orthophosphate <=> Uracil + 2-Deoxy-D-ribose 1-phosphate (R02484, EC 2.4.2.4, 2.4.2.1). Catalysed by thymidine phosphorylase: IPT68_22525; purine-nucleoside phosphorylase: IPT68_22685.
- beta-D-Fructose 6-phosphate <=> alpha-D-Glucose 6-phosphate. alpha-D-Glucose 6-phosphate <=> beta-D-Fructose 6-phosphate (R02740, EC 5.3.1.9). Catalysed by glucose-6-phosphate isomerase: pgi.
- 2-Deoxy-D-ribose 5-phosphate <=> D-Glyceraldehyde 3-phosphate. 2-Deoxy-D-ribose 5-phosphate <=> D-Glyceraldehyde 3-phosphate + Acetaldehyde (R01066, EC 4.1.2.4). Catalysed by deoxyribose-phosphate aldolase: deoC (IPT68_22660).
- 2-Deoxy-D-ribose 5-phosphate <=> Deoxyribose. 2-Deoxy-D-ribose 5-phosphate + ADP <=> Deoxyribose + ATP (R02750, EC 2.7.1.15). Catalysed by ribokinase: IPT68_13350.
- 3-Oxoacyl-[acyl-carrier protein] <=> (3R)-3-Hydroxyacyl-[acyl-carrier protein]. (3R)-3-Hydroxyacyl-[acyl-carrier protein] + NADP+ <=> 3-Oxoacyl-[acyl-carrier protein] + NADPH + H+ (R02767, EC 1.1.1.100). Catalysed by 3-oxoacyl-[acyl-carrier protein] reductase: IPT68_05560, fabG, IPT68_08430, IPT68_29805.
- UDP-N-acetylmuramoyl-L-alanine <=> UDP-N-acetylmuramoyl-L-alanyl-D-glutamate. ATP + UDP-N-acetylmuramoyl-L-alanine + D-Glutamate <=> ADP + Orthophosphate + UDP-N-acetylmuramoyl-L-alanyl-D-glutamate (R02783, EC 6.3.2.9). Catalysed by UDP-N-acetylmuramoylalanine--D-glutamate ligase: IPT68_09775.
- UDP-N-acetylmuramoyl-L-alanyl-gamma-D-glutamyl-L-lysine <=> UDPMurNAc(oyl-L-Ala-D-gamma-Glu-L-Lys-D-Ala-D-Ala). ATP + UDP-N-acetylmuramoyl-L-alanyl-gamma-D-glutamyl-L-lysine + D-Alanyl-D-alanine <=> ADP + Orthophosphate + UDPMurNAc(oyl-L-Ala-D-gamma-Glu-L-Lys-D-Ala-D-Ala) (R04573, EC 6.3.2.10). Catalysed by UDP-N-acetylmuramoyl-tripeptide--D-alanyl-D-alanine ligase: IPT68_09785.
- UDPMurNAc(oyl-L-Ala-D-gamma-Glu-L-Lys-D-Ala-D-Ala) <=> MurAc(oyl-L-Ala-D-gamma-Glu-L-Lys-D-Ala-D-Ala)-diphospho-undecaprenol. UDPMurNAc(oyl-L-Ala-D-gamma-Glu-L-Lys-D-Ala-D-Ala) + di-trans,poly-cis-Undecaprenyl phosphate <=> UMP + MurAc(oyl-L-Ala-D-gamma-Glu-L-Lys-D-Ala-D-Ala)-diphospho-undecaprenol (R05629, EC 2.7.8.13). Catalysed by phospho-N-acetylmuramoyl-pentapeptide-transferase: IPT68_09780.
- MurAc(oyl-L-Ala-D-gamma-Glu-L-Lys-D-Ala-D-Ala)-diphospho-undecaprenol <=> Undecaprenyl-diphospho-N-acetylmuramoyl-(N-acetylglucosamine)-L-alanyl-gamma-D-glutamyl-L-lysyl-D-alanyl-D-alanine. MurAc(oyl-L-Ala-D-gamma-Glu-L-Lys-D-Ala-D-Ala)-diphospho-undecaprenol + UDP-N-acetyl-alpha-D-glucosamine <=> Undecaprenyl-diphospho-N-acetylmuramoyl-(N-acetylglucosamine)-L-alanyl-gamma-D-glutamyl-L-lysyl-D-alanyl-D-alanine + UDP (R05662, EC 2.4.1.227). Catalysed by UDP-N-acetylglucosamine--N-acetylmuramyl-(pentapeptide) pyrophosphoryl-undecaprenol N-acetylglucosamine transferase: murG.
- Undecaprenyl-diphospho-N-acetylmuramoyl-(N-acetylglucosamine)-L-alanyl-gamma-D-glutamyl-L-lysyl-D-alanyl-D-alanine <=> Undecaprenyl-diphospho-N-acetylmuramoyl-(N-acetylglucosamine)-L-alanyl-D-isoglutaminyl-L-lysyl-D-alanyl-D-alanine. ATP + Undecaprenyl-diphospho-N-acetylmuramoyl-(N-acetylglucosamine)-L-alanyl-gamma-D-glutamyl-L-lysyl-D-alanyl-D-alanine + Ammonia <=> ADP + Orthophosphate + Undecaprenyl-diphospho-N-acetylmuramoyl-(N-acetylglucosamine)-L-alanyl-D-isoglutaminyl-L-lysyl-D-alanyl-D-alanine (R05030, EC 6.3.5.13). Catalysed by lipid II isoglutaminyl synthase (glutamine-hydrolysing): IPT68_05205; lipid II isoglutaminyl synthase (glutamine-hydrolysing): IPT68_05200.
- XTP <=> Xanthosine 5'-phosphate. XTP + H2O <=> Xanthosine 5'-phosphate + Diphosphate (R02720, EC 3.6.1.66). Catalysed by XTP/dITP diphosphohydrolase: rdgB.
- Pantetheine <=> Pantetheine 4'-phosphate. ATP + Pantetheine <=> ADP + Pantetheine 4'-phosphate (R02971, EC 2.7.1.33). Catalysed by type I pantothenate kinase: IPT68_21650; type III pantothenate kinase: IPT68_20385.
- UDP-N-acetylmuramoyl-L-alanine <=> UDP-N-acetylmuramate. ATP + UDP-N-acetylmuramate + L-Alanine <=> ADP + Orthophosphate + UDP-N-acetylmuramoyl-L-alanine (R03193, EC 6.3.2.8). Catalysed by UDP-N-acetylmuramate--alanine ligase: IPT68_28405.
- O-Acetyl-L-homoserine <=> L-Cystathionine. O-Acetyl-L-homoserine + L-Cysteine <=> L-Cystathionine + Acetate (R03217, EC 2.5.1.48). Catalysed by cystathionine gamma-synthase: IPT68_22860.
- 4-Trimethylammoniobutanal <=> 4-Trimethylammoniobutanoate. 4-Trimethylammoniobutanal + NAD+ + H2O <=> 4-Trimethylammoniobutanoate + NADH + H+ (R03283, EC 1.2.1.3). Catalysed by aldehyde dehydrogenase (NAD+): IPT68_04140, IPT68_07700, IPT68_20205, IPT68_22665, IPT68_29760, IPT68_32295.
- 2-Carboxy-2,5-dihydro-5-oxofuran-2-acetate <=> 3-Carboxy-cis,cis-muconate (R03307, EC 5.5.1.2). Catalysed by 3-carboxy-cis,cis-muconate cycloisomerase: pcaB (IPT68_31390).
- 3-Carboxy-cis,cis-muconate <=> 3,4-Dihydroxybenzoate. 3,4-Dihydroxybenzoate + Oxygen <=> 3-Carboxy-cis,cis-muconate (R01631, EC 1.13.11.3). Catalysed by protocatechuate 3,4-dioxygenase, alpha subunit: pcaG (IPT68_31395); protocatechuate 3,4-dioxygenase, beta subunit: pcaH (IPT68_31400).
- 2-Carboxy-2,5-dihydro-5-oxofuran-2-acetate <=> 2-Oxo-2,3-dihydrofuran-5-acetate. 2-Carboxy-2,5-dihydro-5-oxofuran-2-acetate <=> 2-Oxo-2,3-dihydrofuran-5-acetate + CO2 (R03470, EC 4.1.1.44). Catalysed by 3-oxoadipate enol-lactonase / 4-carboxymuconolactone decarboxylase: pcaC, pcaD.
- 2',3'-Cyclic AMP <=> 3'-AMP. 2',3'-Cyclic AMP + H2O <=> 3'-AMP (R03537, EC 3.1.4.16). Catalysed by 2',3'-cyclic-nucleotide 2'-phosphodiesterase / 3'-nucleotidase: IPT68_09415.
- 3'-AMP <=> Adenosine. 3'-AMP + H2O <=> Adenosine + Orthophosphate (R01562, EC 3.1.3.6). Catalysed by 2',3'-cyclic-nucleotide 2'-phosphodiesterase / 3'-nucleotidase: IPT68_09415.
- 2',3'-Cyclic UMP <=> 3'-UMP. 2',3'-Cyclic UMP + H2O <=> 3'-UMP (R03538, EC 3.1.4.16). Catalysed by 2',3'-cyclic-nucleotide 2'-phosphodiesterase / 3'-nucleotidase: IPT68_09415.
- 3'-UMP <=> Uridine. 3'-UMP + H2O <=> Uridine + Orthophosphate (R01877, EC 3.1.3.6). Catalysed by 2',3'-cyclic-nucleotide 2'-phosphodiesterase / 3'-nucleotidase: IPT68_09415.
- Carbamate <=> Carbamoyl phosphate. ATP + Carbamate <=> ADP + Carbamoyl phosphate (R01395, EC 2.7.2.2, 6.3.5.5). Catalysed by carbamate kinase: IPT68_29915; carbamoyl-phosphate synthase large subunit: carB; carbamoyl-phosphate synthase small subunit: carA.
- D-Allose 6-phosphate <=> D-Allulose 6-phosphate (R09030, EC 5.3.1.6). Catalysed by ribose 5-phosphate isomerase B: IPT68_03390, IPT68_12815.
- L-Selenocysteine <=> L-Alanine + Hydrogen selenide. L-Selenocysteine + Reduced acceptor <=> Hydrogen selenide + L-Alanine + Acceptor (R03599, EC 4.4.1.16). Catalysed by cysteine desulfurase / selenocysteine lyase: IPT68_08840.
- Hydrogen selenide <=> Selenophosphoric acid. ATP + Hydrogen selenide + H2O <=> AMP + Selenophosphoric acid + Orthophosphate (R03595, EC 2.7.9.3). Catalysed by selenide, water dikinase: selD (IPT68_03975).
- Selenophosphoric acid <=> L-Selenocysteinyl-tRNA(Sec). L-Seryl-tRNA(Sec) + Selenophosphoric acid <=> L-Selenocysteinyl-tRNA(Sec) + Orthophosphate (R08219, EC 2.9.1.1). Catalysed by L-seryl-tRNA(Ser) seleniumtransferase: IPT68_03990.
- 5,6-Dihydroxyindole <=> Indole-5,6-quinone. 2 5,6-Dihydroxyindole + Oxygen <=> 2 Indole-5,6-quinone + 2 H2O (R04884, EC 1.14.18.1). Catalysed by tyrosinase: IPT68_03030, IPT68_13135.
- Aminoacetone <=> Methylglyoxal. Aminoacetone + H2O + Oxygen <=> Methylglyoxal + Ammonia + Hydrogen peroxide (R02529, EC 1.4.3.21). Catalysed by primary-amine oxidase: IPT68_28615.
- Phylloquinone <=> Phylloquinol. Phylloquinone + NADH + H+ <=> Phylloquinol + NAD+ (R03816, EC 1.6.5.2). Catalysed by NAD(P)H dehydrogenase (quinone): wrbA, IPT68_30985; NAD(P)H dehydrogenase (quinone): IPT68_21180.
- Glutaminyl-tRNA <=> L-Glutamyl-tRNA(Gln). Glutaminyl-tRNA + L-Glutamate + Orthophosphate + ADP <=> L-Glutamyl-tRNA(Gln) + L-Glutamine + ATP + H2O (R03905, EC 6.3.5.7). Catalysed by aspartyl-tRNA(Asn)/glutamyl-tRNA(Gln) amidotransferase subunit A: gatA (IPT68_26070); aspartyl-tRNA(Asn)/glutamyl-tRNA(Gln) amidotransferase subunit B: gatB (IPT68_26080); aspartyl-tRNA(Asn)/glutamyl-tRNA(Gln) amidotransferase subunit C: gatC (IPT68_26065).
- 2',3'-Cyclic CMP <=> 3'-CMP. 2',3'-Cyclic CMP + H2O <=> 3'-CMP (R03929, EC 3.1.4.16). Catalysed by 2',3'-cyclic-nucleotide 2'-phosphodiesterase / 3'-nucleotidase: IPT68_09415.
- 3'-CMP <=> Cytidine. 3'-CMP + H2O <=> Cytidine + Orthophosphate (R02370, EC 3.1.3.6). Catalysed by 2',3'-cyclic-nucleotide 2'-phosphodiesterase / 3'-nucleotidase: IPT68_09415.
- 3-Hydroxyisovaleryl-CoA <=> 3-Methylcrotonyl-CoA. 3-Hydroxyisovaleryl-CoA <=> 3-Methylcrotonyl-CoA + H2O (R04137, EC 4.2.1.17). Catalysed by enoyl-CoA hydratase: IPT68_25860; 3-hydroxyacyl-CoA dehydrogenase / enoyl-CoA hydratase / 3-hydroxybutyryl-CoA epimerase: IPT68_31560.
- Globoside <=> alpha-D-Galactosyl-(1->4)-beta-D-galactosyl-(1->4)-beta-D-glucosyl-(1<->1)-ceramide. alpha-D-Galactosyl-(1->4)-beta-D-galactosyl-(1->4)-beta-D-glucosyl-(1<->1)-ceramide + N-Acetyl-D-galactosamine <=> Globoside + H2O (R04184, EC 3.2.1.52). Catalysed by hexosaminidase: IPT68_13620, IPT68_14280, IPT68_22290.
- alpha-D-Galactosyl-(1->4)-beta-D-galactosyl-(1->4)-beta-D-glucosyl-(1<->1)-ceramide <=> Lactosylceramide. alpha-D-Galactosyl-(1->4)-beta-D-galactosyl-(1->4)-beta-D-glucosyl-(1<->1)-ceramide + H2O <=> D-Galactose + Lactosylceramide (R03618, EC 3.2.1.22). Catalysed by alpha-galactosidase: IPT68_32315.
- (2S,3S)-3-Hydroxy-2-methylbutanoyl-CoA <=> 2-Methylacetoacetyl-CoA. (2S,3S)-3-Hydroxy-2-methylbutanoyl-CoA + NAD+ <=> 2-Methylacetoacetyl-CoA + NADH + H+ (R04203, EC 1.1.1.35). Catalysed by 3-hydroxyacyl-CoA dehydrogenase / enoyl-CoA hydratase / 3-hydroxybutyryl-CoA epimerase: IPT68_31560.
- (2S,3S)-3-Hydroxy-2-methylbutanoyl-CoA <=> 2-Methylbut-2-enoyl-CoA. (2S,3S)-3-Hydroxy-2-methylbutanoyl-CoA <=> 2-Methylbut-2-enoyl-CoA + H2O (R04204, EC 4.2.1.17). Catalysed by enoyl-CoA hydratase: IPT68_25860; 3-hydroxyacyl-CoA dehydrogenase / enoyl-CoA hydratase / 3-hydroxybutyryl-CoA epimerase: IPT68_31560.
- 2-Methylbut-2-enoyl-CoA <=> (S)-2-Methylbutanoyl-CoA. (S)-2-Methylbutanoyl-CoA + Acceptor <=> 2-Methylbut-2-enoyl-CoA + Reduced acceptor (R03172, EC 1.3.8.5, 1.3.8.7). Catalysed by acyl-CoA dehydrogenase: IPT68_07610, IPT68_28100; short-chain 2-methylacyl-CoA dehydrogenase: IPT68_13570.
- 4-Hydroxyphenylethanol <=> 4-Hydroxyphenylacetaldehyde. 4-Hydroxyphenylethanol + NAD+ <=> 4-Hydroxyphenylacetaldehyde + NADH + H+ (R04304, EC 1.1.1.90). Catalysed by aryl-alcohol dehydrogenase: IPT68_29745.
- O-1-Alk-1-enyl-2-acyl-sn-glycero-3-phosphoethanolamine <=> 1-Alkenyl-2-acylglycerol. O-1-Alk-1-enyl-2-acyl-sn-glycero-3-phosphoethanolamine + H2O <=> 1-Alkenyl-2-acylglycerol + Ethanolamine phosphate (R07381, EC 3.1.4.3). Catalysed by phospholipase C: IPT68_31340.
- N-Acetyl-D-galactosaminyl-(N-acetylneuraminyl)-D-galactosyl-D-glucosylceramide <=> GM3. N-Acetyl-D-galactosaminyl-(N-acetylneuraminyl)-D-galactosyl-D-glucosylceramide + H2O <=> GM3 + N-Acetyl-D-galactosamine (R04586, EC 3.2.1.52). Catalysed by hexosaminidase: IPT68_13620, IPT68_14280, IPT68_22290.
- GM3 <=> Lactosylceramide. Lactosylceramide + N-Acetylneuraminate <=> GM3 + H2O (R03491, EC 3.2.1.18). Catalysed by sialidase-1: IPT68_10700, IPT68_12120, IPT68_30715.
- 3-(3-Hydroxyphenyl)propanoic acid <=> 3-(2,3-Dihydroxyphenyl)propanoate. 3-(3-Hydroxyphenyl)propanoic acid + Oxygen + NADH + H+ <=> 3-(2,3-Dihydroxyphenyl)propanoate + H2O + NAD+ (R06786, EC 1.14.13.127). Catalysed by 3-(3-hydroxy-phenyl)propionate hydroxylase: IPT68_27385, IPT68_29965.
- Phenylpropanoate <=> cis-3-(Carboxy-ethyl)-3,5-cyclo-hexadiene-1,2-diol. Phenylpropanoate + Oxygen + NADH + H+ <=> cis-3-(Carboxy-ethyl)-3,5-cyclo-hexadiene-1,2-diol + NAD+ (R06782, EC 1.14.12.19). Catalysed by 3-phenylpropionate/trans-cinnamate dioxygenase ferredoxin reductase component: IPT68_04230, IPT68_09885, IPT68_11875; 3-phenylpropionate/trans-cinnamate dioxygenase ferredoxin component: IPT68_08850.
- 5-Hydroxyindoleacetaldehyde <=> 5-Hydroxyindoleacetate. 5-Hydroxyindoleacetaldehyde + NAD+ + H2O <=> 5-Hydroxyindoleacetate + H+ + NADH (R04903, EC 1.2.1.3). Catalysed by aldehyde dehydrogenase (NAD+): IPT68_04140, IPT68_07700, IPT68_20205, IPT68_22665, IPT68_29760, IPT68_32295.
- Se-Methyl-L-selenocysteine <=> Methaneselenol. Se-Methyl-L-selenocysteine + H2O <=> Pyruvate + Ammonia + Methaneselenol (R09366, EC 4.4.1.1). Catalysed by cystathionine gamma-lyase: IPT68_18195.
- L-Selenocysteine <=> L-Selenocystathionine. O-Phosphorylhomoserine + L-Selenocysteine <=> L-Selenocystathionine + Orthophosphate (R04944, EC 2.5.1.48). Catalysed by cystathionine gamma-synthase: IPT68_22860.
- L-Selenocystathionine <=> Selenohomocysteine. L-Selenocystathionine + H2O <=> Selenohomocysteine + Ammonia + Pyruvate (R04941, EC 4.4.1.13). Catalysed by cysteine-S-conjugate beta-lyase: IPT68_33350.
- Selenohomocysteine <=> L-Selenomethionine. Selenohomocysteine + 5-Methyltetrahydropteroyltri-L-glutamate <=> L-Selenomethionine + Tetrahydropteroyltri-L-glutamate (R09365, EC 2.1.1.13). Catalysed by 5-methyltetrahydrofolate--homocysteine methyltransferase: metH.
- L-Selenomethionine <=> Methaneselenol. L-Selenomethionine + H2O <=> Methaneselenol + Ammonia + 2-Oxobutanoate (R04770, EC 4.4.1.1, 4.4.1.11). Catalysed by cystathionine gamma-lyase: IPT68_18195; methionine-gamma-lyase: IPT68_05545.
- L-Selenomethionine <=> Selenomethionyl-tRNA(Met). ATP + L-Selenomethionine + tRNA(Met) <=> AMP + Diphosphate + Selenomethionyl-tRNA(Met) (R04773, EC 6.1.1.10). Catalysed by methionyl-tRNA synthetase: IPT68_19050.
- L-Selenocysteine <=> L-Selenocystathionine. O-Succinyl-L-homoserine + L-Selenocysteine <=> L-Selenocystathionine + Succinate (R04946, EC 2.5.1.48). Catalysed by cystathionine gamma-synthase: IPT68_22860.
- GA2 <=> Lactosylceramide. GA2 + H2O <=> Lactosylceramide + N-Acetyl-D-galactosamine (R03492, EC 3.2.1.52). Catalysed by hexosaminidase: IPT68_13620, IPT68_14280, IPT68_22290.
- 2',3'-Cyclic GMP <=> Guanosine 3'-phosphate. 2',3'-Cyclic GMP + H2O <=> Guanosine 3'-phosphate (R05135, EC 3.1.4.16). Catalysed by 2',3'-cyclic-nucleotide 2'-phosphodiesterase / 3'-nucleotidase: IPT68_09415.
- Guanosine 3'-phosphate <=> Guanosine. Guanosine 3'-phosphate + H2O <=> Guanosine + Orthophosphate (R02148, EC 3.1.3.6). Catalysed by 2',3'-cyclic-nucleotide 2'-phosphodiesterase / 3'-nucleotidase: IPT68_09415.
- trans-3-Chloroacrylic acid <=> trans-3-Chloroallyl aldehyde. trans-3-Chloroallyl aldehyde + H2O <=> trans-3-Chloroacrylic acid + 2 H+ (R05237, EC 1.2.1.3). Catalysed by aldehyde dehydrogenase (NAD+): IPT68_04140, IPT68_07700, IPT68_20205, IPT68_22665, IPT68_29760, IPT68_32295.
- trans-3-Chloroallyl aldehyde <=> trans-3-Chloro-2-propene-1-ol. trans-3-Chloro-2-propene-1-ol + NAD+ <=> trans-3-Chloroallyl aldehyde + NADH + H+ (R05233, EC 1.1.1.1). Catalysed by alcohol dehydrogenase: IPT68_28640, IPT68_30375; S-(hydroxymethyl)glutathione dehydrogenase / alcohol dehydrogenase: IPT68_07695; alcohol dehydrogenase, propanol-preferring: IPT68_03065.
- cis-3-Chloroacrylic acid <=> cis-3-Chloroallyl aldehyde. cis-3-Chloroallyl aldehyde + H2O <=> cis-3-Chloroacrylic acid + 2 H+ (R05238, EC 1.2.1.3). Catalysed by aldehyde dehydrogenase (NAD+): IPT68_04140, IPT68_07700, IPT68_20205, IPT68_22665, IPT68_29760, IPT68_32295.
- cis-3-Chloroallyl aldehyde <=> cis-3-Chloro-2-propene-1-ol. cis-3-Chloro-2-propene-1-ol + NAD+ <=> cis-3-Chloroallyl aldehyde + NADH + H+ (R05234, EC 1.1.1.1). Catalysed by alcohol dehydrogenase: IPT68_28640, IPT68_30375; S-(hydroxymethyl)glutathione dehydrogenase / alcohol dehydrogenase: IPT68_07695; alcohol dehydrogenase, propanol-preferring: IPT68_03065.
- Chloroacetic acid <=> Chloroacetaldehyde. Chloroacetaldehyde + NAD+ + H2O <=> Chloroacetic acid + NADH + H+ (R05286, EC 1.2.1.3). Catalysed by aldehyde dehydrogenase (NAD+): IPT68_04140, IPT68_07700, IPT68_20205, IPT68_22665, IPT68_29760, IPT68_32295.
- Adipate semialdehyde <=> Adipate. Adipate semialdehyde + NADP+ + H2O <=> Adipate + NADPH + H+ (R05099, EC 1.2.1.4). Catalysed by NADP-dependent aldehyde dehydrogenase: IPT68_08685.
- 2-Chloromaleylacetate <=> 2-Maleylacetate. 2-Chloromaleylacetate + NADH <=> 2-Maleylacetate + NAD+ + Cl- (R05355, EC 1.3.1.32). Catalysed by maleylacetate reductase: IPT68_02065.
- cis-2-Chloro-4-carboxymethylenebut-2-en-1,4-olide <=> 2-Chloromaleylacetate. cis-2-Chloro-4-carboxymethylenebut-2-en-1,4-olide + H2O <=> 2-Chloromaleylacetate (R05511, EC 3.1.1.45). Catalysed by carboxymethylenebutenolidase: IPT68_02685.
- 4-Chlorophenol <=> 4-Chlorocatechol. 4-Chlorophenol + Oxygen + NADPH + H+ <=> 4-Chlorocatechol + NADP+ + H2O (R05441, EC 1.14.13.20). Catalysed by 2,4-dichlorophenol 6-monooxygenase: IPT68_02060.
- Cobalt-precorrin 3 <=> Cobalt-precorrin 4. Cobalt-precorrin 3 + S-Adenosyl-L-methionine <=> Cobalt-precorrin 4 + S-Adenosyl-L-homocysteine (R05809, EC 2.1.1.131). Catalysed by cobalt-precorrin 5A hydrolase / cobalt-factor III methyltransferase / precorrin-3B C17-methyltransferase: cobJ.
- L-Allothreonine <=> Glycine. L-Allothreonine <=> Glycine + Acetaldehyde (R06171, EC 4.1.2.48). Catalysed by threonine aldolase: IPT68_04585, ltaE.
- 4-Fluoromuconolactone <=> 2-Maleylacetate. 4-Fluoromuconolactone + H2O <=> 2-Maleylacetate + Hydrofluoric acid (R08121, EC 3.1.1.45). Catalysed by carboxymethylenebutenolidase: IPT68_02685.
- 7,9,12-Decaketide intermediate 4 <=> 7,9,12-Decaketide intermediate 5. 7,9,12-Decaketide intermediate 4 + NADPH + H+ <=> 7,9,12-Decaketide intermediate 5 + NADP+ (R09264, EC 1.1.1.-). Catalysed by ketoreductase: fabG.
- 1D-chiro-Inositol <=> 1-Keto-D-chiro-inositol. 1D-chiro-Inositol + NAD+ <=> 1-Keto-D-chiro-inositol + NADH + H+ (R09951, EC 1.1.1.369). Catalysed by myo-inositol 2-dehydrogenase / D-chiro-inositol 1-dehydrogenase: IPT68_03285, IPT68_29845, IPT68_32085.
- Linamarin <=> Acetone cyanohydrin. Linamarin + H2O <=> Acetone cyanohydrin + beta-D-Glucose (R10040, EC 3.2.1.21). Catalysed by beta-glucosidase: IPT68_11470; beta-glucosidase: IPT68_00985, IPT68_12145, IPT68_13700, IPT68_31035.
- (S)-2-Aminobutanoate <=> 2-Oxobutanoate. (S)-2-Aminobutanoate + 2-Oxoglutarate <=> 2-Oxobutanoate + L-Glutamate (R10991, EC 2.6.1.42). Catalysed by branched-chain amino acid aminotransferase: IPT68_06765, IPT68_26195.
- (S)-2-Aminobutanoate <=> gamma-L-Glutamyl-L-2-aminobutyrate. ATP + L-Glutamate + (S)-2-Aminobutanoate <=> ADP + Orthophosphate + gamma-L-Glutamyl-L-2-aminobutyrate (R10993, EC 6.3.2.2). Catalysed by glutamate---cysteine ligase: egtA.
- Daidzin <=> Daidzein. Daidzin + H2O <=> Daidzein + beta-D-Glucose (R13051, EC 3.2.1.21). Catalysed by beta-glucosidase: IPT68_11470; beta-glucosidase: IPT68_00985, IPT68_12145, IPT68_13700, IPT68_31035.
- Acyl-[acyl-carrier protein] + Malonyl-[acyl-carrier protein] <=> 3-Oxoacyl-[acyl-carrier protein] + CO2 + Acyl-carrier protein (R02768, EC 2.3.1.179). Catalysed by 3-oxoacyl-[acyl-carrier-protein] synthase II: fabF.

Other genes on the map
- IPT68_15210: fatty acid desaturase [K00507; EC 1.14.19.1]
- atpB (IPT68_25450): F-type H+-transporting ATPase subunit a [K02108]
- atpE (IPT68_25455): F-type H+-transporting ATPase subunit c [K02110]
- IPT68_25470: F0F1 ATP synthase subunit alpha [K02111; EC 7.1.2.2, 7.2.2.1]
- atpD (IPT68_25480): F0F1 ATP synthase subunit beta [K02112; EC 7.1.2.2, 7.2.2.1]
- IPT68_01470: V-type ATP synthase subunit A [K02117; EC 7.1.2.2, 7.2.2.1]
- ctaD (IPT68_10130): cytochrome c oxidase subunit I [K02274; EC 7.1.1.9]
- coxB (IPT68_10135): cytochrome c oxidase subunit II [K02275; EC 7.1.1.9]
- IPT68_10110: heme-copper oxidase subunit III [K02276; EC 7.1.1.9]
- nagB (IPT68_24165): glucosamine-6-phosphate deaminase [K02564; EC 3.5.99.6]
- IPT68_09795: penicillin-binding protein 2 [K03587; EC 3.4.16.4]
- IPT68_00670: FAD-dependent oxidoreductase [K03885; EC 1.6.5.9]
- IPT68_02860: NAD(P)/FAD-dependent oxidoreductase [K03885; EC 1.6.5.9]
- IPT68_04290: NAD(P)/FAD-dependent oxidoreductase [K03885; EC 1.6.5.9]
- IPT68_14995: NAD(P)/FAD-dependent oxidoreductase [K03885; EC 1.6.5.9]
- IPT68_17345: NAD(P)/FAD-dependent oxidoreductase [K03885; EC 1.6.5.9]
- IPT68_19380: FAD-dependent oxidoreductase [K03885; EC 1.6.5.9]
- IPT68_30455: NAD(P)/FAD-dependent oxidoreductase [K03885; EC 1.6.5.9]
- IPT68_10105: c-type cytochrome [K03889; EC 7.1.1.8]
- IPT68_10100: Rieske (2Fe-2S) protein [K03890; EC 7.1.1.8]
- IPT68_04225: cytochrome bc complex cytochrome b subunit [K03891; EC 7.1.1.8]
- IPT68_09455: cytochrome bc complex cytochrome b subunit [K03891; EC 7.1.1.8]
- IPT68_10095: cytochrome bc complex cytochrome b subunit [K03891; EC 7.1.1.8]
- IPT68_08695: penicillin-binding protein 2 [K05364]
- IPT68_18570: penicillin-binding protein 2 [K05364]
- IPT68_24465: penicillin-binding protein 2 [K05364]
- IPT68_23230: penicillin-binding protein [K05366; EC 2.4.99.28, 3.4.16.4]
- mrdA (IPT68_12645): penicillin-binding protein 2 [K05515; EC 3.4.16.4]
- IPT68_03660: D-alanyl-D-alanine carboxypeptidase [K07258; EC 3.4.16.4]
- IPT68_15945: D-alanyl-D-alanine carboxypeptidase [K07258; EC 3.4.16.4]
- IPT68_18805: D-alanyl-D-alanine carboxypeptidase [K07258; EC 3.4.16.4]
- IPT68_22200: D-alanyl-D-alanine carboxypeptidase [K07258; EC 3.4.16.4]
- dacB (IPT68_20255): D-alanyl-D-alanine carboxypeptidase/D-alanyl-D-alanine-endopeptidase [K07259; EC 3.4.16.4, 3.4.21.-]
- IPT68_21935: DoxX family membrane protein [K16937; EC 1.8.5.2]
- IPT68_29925: DoxX family membrane protein [K16937; EC 1.8.5.2]
- vioC (IPT68_29035): arginine beta-hydroxylase, Fe(II)/alpha-ketoglutarate-dependent [K20157; EC 1.14.11.40]
- IPT68_10125: cytochrome c oxidase subunit 4 [K27109; EC 7.1.1.9]

Modules complete in this genome
- Valine/isoleucine biosynthesis, pyruvate => valine / 2-oxobutanoate => isoleucine (M00019)
- Serine biosynthesis, glycerate-3P => serine (M00020)
- GABA (gamma-Aminobutyrate) shunt (M00027)
- C10-C20 isoprenoid biosynthesis, bacteria (M00364)
- C10-C20 isoprenoid biosynthesis, archaea (M00365)
- Histidine biosynthesis, PRPP => histidine (M00026)
- Ornithine biosynthesis, glutamate => ornithine (M00028)
- Methionine degradation (M00035)
- De novo purine biosynthesis, PRPP + glutamine => IMP (M00048)
- Adenine ribonucleotide biosynthesis, IMP => ADP,ATP (M00049)
- Guanine ribonucleotide biosynthesis, IMP => GDP,GTP (M00050)
- Pyrimidine ribonucleotide biosynthesis, UMP => UDP/UTP,CDP/CTP (M00052)
- Ectoine biosynthesis, aspartate => ectoine (M00033)
- Deoxyribonucleotide biosynthesis, ADP/GDP/CDP/UDP => dATP/dGTP/dCTP/dUTP (M00053)
- beta-Oxidation, acyl-CoA synthesis (M00086)
- Cysteine biosynthesis, homocysteine + serine => cysteine (M00338)
- NADH:quinone oxidoreductase, prokaryotes (M00144)
- Succinate dehydrogenase, prokaryotes (M00149)
- Citrate cycle, first carbon oxidation, oxaloacetate => 2-oxoglutarate (M00010)
- Citrate cycle, second carbon oxidation, 2-oxoglutarate => oxaloacetate (M00011)
- Glycolysis, core module involving three-carbon compounds (M00002)
- Gluconeogenesis, oxaloacetate => fructose-6P (M00003)
- Pentose phosphate pathway (Pentose phosphate cycle) (M00004)
- PRPP biosynthesis, ribose-5P => PRPP (M00005)
- Pentose phosphate pathway, oxidative phase, glucose-6P => ribulose-5P (M00006)
- Glycolysis (Embden-Meyerhof pathway), glucose => pyruvate (M00001)
- NAD biosynthesis, aspartate => quinolinate => NAD (M00115)
- Pantothenate biosynthesis, valine/L-aspartate => pantothenate (M00119)
- Pentose phosphate pathway, non-oxidative phase, fructose-6P => ribose-5P (M00007)
- Citrate cycle (TCA cycle, Krebs cycle) (M00009)
- Proline biosynthesis, glutamate => proline (M00015)
- Lysine biosynthesis, succinyl-DAP pathway, aspartate => lysine (M00016)
- Threonine biosynthesis, aspartate => homoserine => threonine (M00018)
- Coenzyme A biosynthesis, pantothenate => CoA (M00120)
- Cobalamin biosynthesis, cobyrinate a,c-diamide => cobalamin (M00122)
- Biotin biosynthesis, pimeloyl-ACP/CoA => biotin (M00123)
- C5 isoprenoid biosynthesis, non-mevalonate pathway (M00096)
- Lycopene biosynthesis, geranylgeranyl-PP => lycopene (M00097)
- Propanoyl-CoA metabolism, propanoyl-CoA => succinyl-CoA (M00741)
- Assimilatory sulfate reduction, sulfate => H2S (M00176)
- Purine degradation, xanthine => urea (M00546)
- Cytochrome bc1 complex respiratory unit (M00151)
- Cytochrome c oxidase, prokaryotes (M00155)
- Glycine cleavage system (M00621)
- Galactose degradation, Leloir pathway, galactose => alpha-D-glucose-1P (M00632)
- UDP-Gal biosynthesis, Gal => UDP-Gal (M00554)
- Isoleucine biosynthesis, threonine => 2-oxobutanoate => isoleucine (M00570)
- F-type ATPase, prokaryotes and chloroplasts (M00157)
- Phosphate acetyltransferase-acetate kinase pathway, acetyl-CoA => acetate (M00579)
- Leucine biosynthesis, 2-oxoisovalerate => 2-oxoisocaproate (M00432)
- CAM (Crassulacean acid metabolism), dark (M00168)
- Pyruvate oxidation, pyruvate => acetyl-CoA (M00307)
- beta-Oxidation (M00087)
- Phosphatidylethanolamine (PE) biosynthesis, PA => PS => PE (M00093)
- Arginine biosynthesis, ornithine => arginine (M00844)
- Siroheme biosynthesis, glutamyl-tRNA => siroheme (M00846)
- Lipoic acid biosynthesis, plants and bacteria, octanoyl-ACP => dihydrolipoyl-E2/H (M00881)
- Pyrimidine deoxyribonucleotide biosynthesis, UDP => dTTP (M00938)
- Proline degradation, proline => glutamate (M00970)
- Proline metabolism (M00972)
- Heme biosynthesis, bacteria, glutamyl-tRNA => coproporphyrin III => heme (M00926)
- UDP-GlcNAc biosynthesis, prokaryotes, Fru-6P => UDP-GlcNAc (M00909)
- Adenine ribonucleotide degradation, AMP => Urate (M00958)
- Pyridoxal phosphate biosynthesis, R5P + glyceraldehyde-3P + glutamine => pyridoxal-P (M00916)
- Menaquinone biosynthesis, futalosine pathway (M00930)
- UDP-MurNAc biosynthesis, Fru-6P => UDP-MurNAc (M00995)
- Ornithine-ammonia cycle (M00978)
- GDP-Man biosynthesis, Fru-6P => GDP-Man (M01000)

Related pathways
- Glycolysis / Gluconeogenesis; Citrate cycle (TCA cycle); Pentose phosphate pathway; Pentose and glucuronate interconversions; Fructose and mannose metabolism; Galactose metabolism; Ascorbate and aldarate metabolism; Fatty acid biosynthesis; Fatty acid degradation; Ubiquinone and other terpenoid-quinone biosynthesis; Oxidative phosphorylation; Arginine biosynthesis; Purine metabolism; Pyrimidine metabolism; Alanine, aspartate and glutamate metabolism; Tetracycline biosynthesis; Glycine, serine and threonine metabolism; Monobactam biosynthesis; Cysteine and methionine metabolism; Valine, leucine and isoleucine degradation; Valine, leucine and isoleucine biosynthesis; Lysine biosynthesis; Lysine degradation; Penicillin and cephalosporin biosynthesis; Arginine and proline metabolism; Carbapenem biosynthesis; Histidine metabolism; Tyrosine metabolism; Phenylalanine metabolism; Chlorocyclohexane and chlorobenzene degradation; Benzoate degradation; Fluorobenzoate degradation; Tryptophan metabolism; Phenylalanine, tyrosine and tryptophan biosynthesis; Novobiocin biosynthesis; Phenazine biosynthesis; beta-Alanine metabolism; Taurine and hypotaurine metabolism; Phosphonate and phosphinate metabolism; Selenocompound metabolism; Cyanoamino acid metabolism; D-Amino acid metabolism; Glutathione metabolism; Starch and sucrose metabolism; Other glycan degradation; Other types of O-glycan biosynthesis; Mannose type O-glycan biosynthesis; Amino sugar and nucleotide sugar metabolism; Streptomycin biosynthesis; Polyketide sugar unit biosynthesis; Acarbose and validamycin biosynthesis; Lipopolysaccharide biosynthesis; O-Antigen nucleotide sugar biosynthesis; O-Antigen repeat unit biosynthesis; Exopolysaccharide biosynthesis; Peptidoglycan biosynthesis; Teichoic acid biosynthesis; Glycerolipid metabolism; Inositol phosphate metabolism; Glycerophospholipid metabolism; alpha-Linolenic acid metabolism; Sphingolipid metabolism; Pyruvate metabolism; Xylene degradation; Toluene degradation; Chloroalkane and chloroalkene degradation; Naphthalene degradation; Aminobenzoate degradation; Glyoxylate and dicarboxylate metabolism; Propanoate metabolism; Styrene degradation; Butanoate metabolism; C5-Branched dibasic acid metabolism; One carbon pool by folate; Methane metabolism; Carbon fixation by Calvin cycle; Other carbon fixation pathways; Thiamine metabolism; Riboflavin metabolism; Vitamin B6 metabolism; Nicotinate and nicotinamide metabolism; Pantothenate and CoA biosynthesis; Biotin metabolism; Lipoic acid metabolism; Folate biosynthesis; Atrazine degradation; Porphyrin metabolism; Terpenoid backbone biosynthesis; Limonene degradation; Carotenoid biosynthesis; Pinene, camphor and geraniol degradation; Sesquiterpenoid and triterpenoid biosynthesis; Nitrogen metabolism; Sulfur metabolism; Caprolactam degradation; Degradation of flavonoids; Steroid degradation; Biosynthesis of various antibiotics; Biosynthesis of various plant secondary metabolites; Biosynthesis of unsaturated fatty acids; Biosynthesis of vancomycin group antibiotics; Biosynthesis of type II polyketide backbone; Biosynthesis of type II polyketide products; Biosynthesis of enediyne antibiotics
